AGORA2 Enterococcus faecium E1578: Ubiquinone and other terpenoid-quinone biosynthesis
Organism: Enterococcus faecium E1578
19 reactions and 2 genes.

reaction | equation | compartment | EC | gene rule | PMID
ICHORS: isochorismate synthase | chorismate <=> Isochorismate | cytosol | 5.4.99.6 | - | -
2S6HCC: 2 succinyl 6 hydroxy 2 4 cyclohexadiene 1 carboxylate synthase | 2-Oxoglutarate + H+ + Isochorismate <=> 2-Succinyl-6-hydroxy-2,4-cyclohexadiene-1-carboxylate + CO2 + Pyruvate | cytosol | 4.2.99.20, 2.2.1.9 | - | -
SUCBZS: O-succinylbenzoate-CoA synthase | 2-Succinyl-6-hydroxy-2,4-cyclohexadiene-1-carboxylate => H2O + o-Succinylbenzoate | cytosol | 4.2.1.- | - | -
SUCBZL: o-succinylbenzoate-CoA ligase | ATP + CoA + o-Succinylbenzoate => AMP + Diphosphate + O-Succinylbenzoyl-CoA | cytosol | 6.2.1.26 | - | -
DHNAS: 1,4-dihydroxy-2-naphthoyl-CoA synthase | H+ + O-Succinylbenzoyl-CoA => 1,4-Dihydroxy-2-naphthoyl-CoA + H2O | cytosol | - | - | -
NCOAH: 1,4-dihydroxy-2-naphthoyl-CoA hydrolase | 1,4-Dihydroxy-2-naphthoyl-CoA + H2O => CoA + 1,4-Dihydroxy-2-naphthoate + H+ | cytosol | - | - | -
DHNAOT: 1,4-dihydroxy-2-naphthoate octaprenyltransferase | 1,4-Dihydroxy-2-naphthoate + all-trans-Octaprenyl diphosphate => 2-Demethylmenaquinone 8 + CO2 + H+ + Diphosphate | cytosol | - | 1138900.3.2255.peg | -
AMMQT8r: S-adenosylmethione:2-demthylmenaquinone methyltransferase (menaquinone 8) | 2-Demethylmenaquinone 8 + S-Adenosyl-L-methionine <=> S-Adenosyl-L-homocysteine + H+ + Menaquinone 8 | cytosol | - | - | -
AMMQT72: S-adenosylmethione,2-demthylmenaquinone methyltransferase (menaquinone 7) | S-Adenosyl-L-homocysteine + Menaquinol 7 + NADP+ => 2-Demethylmenaquinone 7 + S-Adenosyl-L-methionine + NADPH | cytosol | - | - | -
DHNAOT7: 1,4-dihydroxy-2-naphthoate polyprenyltransferase | 2-Demethylmenaquinone 7 + CO2 + NADH + Diphosphate => 1,4-Dihydroxy-2-naphthoate + all-trans-Heptaprenyl diphosphate + NAD+ | cytosol | 2.5.1.74 | - | -
DHNAOT4: 1,4-dihydroxy-2-naphthoate octaprenyltransferase | 1,4-Dihydroxy-2-naphthoate + H+ + all-trans-Octaprenyl diphosphate => 2-Demethylmenaquinol 8 + CO2 + Diphosphate | cytosol | 2.5.1.74 | - | -
AMMQLT8: S-adenosylmethione:2-demthylmenaquinole methyltransferase (menaquinone 8) | 2-Demethylmenaquinol 8 + S-Adenosyl-L-methionine => S-Adenosyl-L-homocysteine + H+ + Menaquinol 8 | cytosol | 2.1.1.163 | - | -
DMQMT: 3-Dimethylubiquinonol 3-methyltransferase | 2-Octaprenyl-3-methyl-5-hydroxy-6-methoxy-1,4-benzoquinol + S-Adenosyl-L-methionine => S-Adenosyl-L-homocysteine + H+ + Ubiquinol-8 | cytosol | 2.1.1.64 | - | -
OMBZLM: 2-Octaprenyl-6-methoxy-benzoquinol methylase | 2-Octaprenyl-6-methoxy-1,4-benzoquinol + S-Adenosyl-L-methionine => 2-Octaprenyl-3-methyl-6-methoxy- 1,4-benzoquinol + S-Adenosyl-L-homocysteine + H+ | cytosol | 2.1.1.201 | - | -
OMMBLHX3: 2-Octaprenyl-3-methyl-6-methoxy-1,4-benzoquinol hydroxylase (anaerobic) | 2-Octaprenyl-3-methyl-6-methoxy- 1,4-benzoquinol + 2 ATP + 3 H2O + NAD+ => 2-Octaprenyl-3-methyl-5-hydroxy-6-methoxy-1,4-benzoquinol + 2 ADP + 3 H+ + NADH + 2 phosphate | cytosol | 1.14.13.- | - | -
NPHS: naphthoate synthase | O-Succinylbenzoyl-CoA => CoA + 1,4-Dihydroxy-2-naphthoate | cytosol | 4.1.3.36 | - | -
OMPHHX3: 2-octaprenyl-6-methoxyphenol hydroxylase (anaerobic) | 2-Octaprenyl-6-methoxyphenol + 2 ATP + 3 H2O + NAD+ => 2-Octaprenyl-6-methoxy-1,4-benzoquinol + 2 ADP + 3 H+ + NADH + 2 phosphate | cytosol | 1.14.13.- | - | -
OPHBDC: Octaprenyl-hydroxybenzoate decarboxylase | 3-Octaprenyl-4-hydroxybenzoate + H+ => 2-Octaprenylphenol + CO2 | cytosol | 4.1.1.- | 1138900.3.397_6.peg | -
OPHHX3: 2-Octaprenylphenol hydroxylase (anaerobic) | 2-Octaprenylphenol + 2 ATP + 3 H2O + NAD+ => 2-Octaprenyl-6-hydroxyphenol + 2 ADP + 3 H+ + NADH + 2 phosphate | cytosol | - | - | -